One subsystem of AGORA2 Lysinibacillus fusiformis ZB2, a genome-scale metabolic model of Lysinibacillus fusiformis ZB2, version 2.01: 185 reactions and 211 genes (part 1 of 2).
Reactions are grouped by the subsystem they have in other AGORA2 strains.

1. 1,2 diacylglycerol transport (extracellular to cytoplasm, n-C18:0)
   1,2-Diacyl-sn-glycerol (dioctadecanoyl, n-C18:0) [extracellular] -> 1,2-Diacyl-sn-glycerol (dioctadecanoyl, n-C18:0) [cytoplasm]

2. meso-2,6-Diaminoheptanedioate transport via proton symport, reversible
   meso-2,6-Diaminoheptanedioate [extracellular] + H+ [extracellular] <-> meso-2,6-Diaminoheptanedioate [cytoplasm] + H+ [cytoplasm]

3. 3-Hydroxyphenylacetate transport in via proton symport reversible
   3-Hydroxyphenylacetate [extracellular] + H+ [extracellular] <-> 3-Hydroxyphenylacetate [cytoplasm] + H+ [cytoplasm]

4. (3,4-dihydroxyphenyl)acetate transport in via proton symport reversible
   (3,4-dihydroxyphenyl)acetate [extracellular] + H+ [extracellular] <-> (3,4-dihydroxyphenyl)acetate [cytoplasm] + H+ [cytoplasm]

5. 3-Methyl-2-oxopentanoate transport via proton symport reversible
   3-methyl-2-oxopentanoate [extracellular] + H+ [extracellular] <-> 3-methyl-2-oxopentanoate [cytoplasm] + H+ [cytoplasm]

6. 4-aminobenzoic acid transport via proton symport
   4-Aminobenzoate [extracellular] + H+ [extracellular] -> 4-Aminobenzoate [cytoplasm] + H+ [cytoplasm]

7. 4-Hydroxybenzoate transport via proton symport
   4-hydroxybenzoate [extracellular] + H+ [extracellular] <-> 4-hydroxybenzoate [cytoplasm] + H+ [cytoplasm]

8. 5-aminosalicylic acid permease
   5-Aminosalicylic Acid (Mesalamine) [extracellular] <-> 5-Aminosalicylic Acid (Mesalamine) [cytoplasm]

9. 5-Fluorouracil transport via Faciliated Diffusion
   5-Fluorouracil [extracellular] <-> 5-Fluorouracil [cytoplasm]

10. Transport of 4-Aminobutyrate  via Proton Symport, Reversible
   4-Aminobutanoate [extracellular] + H+ [extracellular] <-> 4-Aminobutanoate [cytoplasm] + H+ [cytoplasm]
   Genes: g.25748.CDS.2596

11. N-Acetyl-5-Aminosalicylic Acid permease
   N-Acetyl-5-Aminosalicylic Acid [cytoplasm] <-> N-Acetyl-5-Aminosalicylic Acid [extracellular]

12. Acetaldehyde Reversible Transport
   Acetaldehyde [extracellular] <-> Acetaldehyde [cytoplasm]

13. N-Acetyl-D-glucosamine transport via PEP:Pyr PTS, EC 2.7.1.69
   N-acetyl-D-glucosamine [extracellular] + Phosphoenolpyruvate [cytoplasm] -> N-acetyl-D-glucosamine 6-phosphate(2-) [cytoplasm] + Pyruvate [cytoplasm]
   Genes: g.25748.CDS.1132 and g.25748.CDS.1353 and g.25748.CDS.1132

14. Transport of Pyruvate Reversible via Proton Symport
   H+ [extracellular] + Pyruvate [extracellular] <-> H+ [cytoplasm] + Pyruvate [cytoplasm]

15. N-Acetylisoniazid permease
   N-Acetylisoniazid [cytoplasm] <-> N-Acetylisoniazid [extracellular]

16. acetate transporter
   Acetate [extracellular] <-> Acetate [cytoplasm]

17. Adenosine Transport Cnt3
   Adenosine [extracellular] + H+ [extracellular] <-> Adenosine [cytoplasm] + H+ [cytoplasm]
   Genes: g.25748.CDS.2157 or g.25748.CDS.1780

18. Adenosylcobalamin transport via ABC system
   Adenosylcobalamin [extracellular] + ATP [cytoplasm] + H2O [cytoplasm] -> Adenosylcobalamin [cytoplasm] + ADP [cytoplasm] + H+ [cytoplasm] + phosphate [cytoplasm]
   Genes: 1231627.3.1487_54.peg or 1231627.3.1932_55.peg or 1231627.3.2183_55.peg or 1231627.3.2872_55.peg or 1231627.3.2873_56.peg or 1231627.3.2874_54.peg or 1231627.3.4079_54.peg or 1231627.3.4080_56.peg or 1231627.3.4102_55.peg or 1231627.3.4103_54.peg or 1231627.3.4104_56.peg or 1231627.3.866_55.peg

19. L-alanyl-L-aspartate transport via ABC system
   L-alanyl-L-aspartate [extracellular] + ATP [cytoplasm] + H2O [cytoplasm] -> ADP [cytoplasm] + L-alanyl-L-aspartate [cytoplasm] + H+ [cytoplasm] + phosphate [cytoplasm]
   Genes: g.25748.CDS.1514 or g.25748.CDS.3806 or g.25748.CDS.2295 or g.25748.CDS.716 or g.25748.CDS.4026 or g.25748.CDS.2308 or g.25748.CDS.2945 or g.25748.CDS.3529 or g.25748.CDS.951 or g.25748.CDS.2048 or g.25748.CDS.3849 or g.25748.CDS.4304 or g.25748.CDS.2957 or g.25748.CDS.1468 or g.25748.CDS.2292 or g.25748.CDS.2848 or g.25748.CDS.4527 or g.25748.CDS.2225 or g.25748.CDS.1652 or g.25748.CDS.4506 or g.25748.CDS.3118 or g.25748.CDS.2196 or g.25748.CDS.835 or g.25748.CDS.3855 or g.25748.CDS.827 or g.25748.CDS.2195 or g.25748.CDS.2846 or g.25748.CDS.2403 or g.25748.CDS.4049 or g.25748.CDS.903 or g.25748.CDS.3481 or g.25748.CDS.1627 or g.25748.CDS.3827 or g.25748.CDS.2603 or g.25748.CDS.4032

20. L-alanyl-L-glutamine transport via ABC system
   L-alanyl-L-glutamine [extracellular] + ATP [cytoplasm] + H2O [cytoplasm] -> ADP [cytoplasm] + L-alanyl-L-glutamine [cytoplasm] + H+ [cytoplasm] + phosphate [cytoplasm]
   Genes: g.25748.CDS.716 or g.25748.CDS.4026 or g.25748.CDS.2308 or g.25748.CDS.3529 or g.25748.CDS.2945 or g.25748.CDS.951 or g.25748.CDS.2048 or g.25748.CDS.1514 or g.25748.CDS.3806 or g.25748.CDS.2295 or g.25748.CDS.1468 or g.25748.CDS.2957 or g.25748.CDS.4304 or g.25748.CDS.3849 or g.25748.CDS.1652 or g.25748.CDS.2225 or g.25748.CDS.4506 or g.25748.CDS.3118 or g.25748.CDS.4527 or g.25748.CDS.2848 or g.25748.CDS.2292 or g.25748.CDS.3855 or g.25748.CDS.827 or g.25748.CDS.2196 or g.25748.CDS.835 or g.25748.CDS.2846 or g.25748.CDS.2195 or g.25748.CDS.2403 or g.25748.CDS.4049 or g.25748.CDS.903 or g.25748.CDS.3481 or g.25748.CDS.1627 or g.25748.CDS.3827 or g.25748.CDS.2603 or g.25748.CDS.4032

21. L-alanyl-L-glutamate transport via ABC system
   L-alanyl-L-glutamate [extracellular] + ATP [cytoplasm] + H2O [cytoplasm] -> ADP [cytoplasm] + L-alanyl-L-glutamate [cytoplasm] + H+ [cytoplasm] + phosphate [cytoplasm]
   Genes: g.25748.CDS.3806 or g.25748.CDS.2295 or g.25748.CDS.1514 or g.25748.CDS.2048 or g.25748.CDS.3529 or g.25748.CDS.2945 or g.25748.CDS.951 or g.25748.CDS.4026 or g.25748.CDS.2308 or g.25748.CDS.716 or g.25748.CDS.2957 or g.25748.CDS.4304 or g.25748.CDS.3849 or g.25748.CDS.1468 or g.25748.CDS.835 or g.25748.CDS.2196 or g.25748.CDS.827 or g.25748.CDS.3855 or g.25748.CDS.2848 or g.25748.CDS.2292 or g.25748.CDS.4527 or g.25748.CDS.4506 or g.25748.CDS.3118 or g.25748.CDS.2225 or g.25748.CDS.1652 or g.25748.CDS.2403 or g.25748.CDS.2846 or g.25748.CDS.2195 or g.25748.CDS.903 or g.25748.CDS.4049 or g.25748.CDS.2603 or g.25748.CDS.4032 or g.25748.CDS.3827 or g.25748.CDS.1627 or g.25748.CDS.3481

22. L-alanylglycine transport via ABC system
   L-alanylglycine [extracellular] + ATP [cytoplasm] + H2O [cytoplasm] -> ADP [cytoplasm] + L-alanylglycine [cytoplasm] + H+ [cytoplasm] + phosphate [cytoplasm]
   Genes: g.25748.CDS.3806 or g.25748.CDS.2295 or g.25748.CDS.1514 or g.25748.CDS.2048 or g.25748.CDS.951 or g.25748.CDS.3529 or g.25748.CDS.2945 or g.25748.CDS.2308 or g.25748.CDS.4026 or g.25748.CDS.716 or g.25748.CDS.1468 or g.25748.CDS.3849 or g.25748.CDS.4304 or g.25748.CDS.2957 or g.25748.CDS.4527 or g.25748.CDS.2848 or g.25748.CDS.2292 or g.25748.CDS.1652 or g.25748.CDS.2225 or g.25748.CDS.4506 or g.25748.CDS.3118 or g.25748.CDS.2196 or g.25748.CDS.835 or g.25748.CDS.3855 or g.25748.CDS.827 or g.25748.CDS.4049 or g.25748.CDS.903 or g.25748.CDS.2846 or g.25748.CDS.2195 or g.25748.CDS.2403 or g.25748.CDS.3827 or g.25748.CDS.4032 or g.25748.CDS.2603 or g.25748.CDS.3481 or g.25748.CDS.1627

23. L-alanyl-L-histidine transport via ABC system
   L-alanyl-L-histidine [extracellular] + ATP [cytoplasm] + H2O [cytoplasm] -> ADP [cytoplasm] + L-alanyl-L-histidine [cytoplasm] + H+ [cytoplasm] + phosphate [cytoplasm]
   Genes: g.25748.CDS.2295 or g.25748.CDS.3806 or g.25748.CDS.1514 or g.25748.CDS.2048 or g.25748.CDS.951 or g.25748.CDS.2945 or g.25748.CDS.3529 or g.25748.CDS.2308 or g.25748.CDS.4026 or g.25748.CDS.716 or g.25748.CDS.4304 or g.25748.CDS.2957 or g.25748.CDS.3849 or g.25748.CDS.1468 or g.25748.CDS.2196 or g.25748.CDS.835 or g.25748.CDS.3855 or g.25748.CDS.827 or g.25748.CDS.4527 or g.25748.CDS.2848 or g.25748.CDS.2292 or g.25748.CDS.1652 or g.25748.CDS.2225 or g.25748.CDS.4506 or g.25748.CDS.3118 or g.25748.CDS.2403 or g.25748.CDS.2195 or g.25748.CDS.2846 or g.25748.CDS.903 or g.25748.CDS.4049 or g.25748.CDS.3827 or g.25748.CDS.4032 or g.25748.CDS.2603 or g.25748.CDS.3481 or g.25748.CDS.1627

24. L-alanyl-L-leucine transport via ABC system
   L-alanyl-L-leucine [extracellular] + ATP [cytoplasm] + H2O [cytoplasm] -> ADP [cytoplasm] + L-alanyl-L-leucine [cytoplasm] + H+ [cytoplasm] + phosphate [cytoplasm]
   Genes: g.25748.CDS.951 or g.25748.CDS.2945 or g.25748.CDS.3529 or g.25748.CDS.2048 or g.25748.CDS.716 or g.25748.CDS.2308 or g.25748.CDS.4026 or g.25748.CDS.3806 or g.25748.CDS.2295 or g.25748.CDS.1514 or g.25748.CDS.4304 or g.25748.CDS.2957 or g.25748.CDS.3849 or g.25748.CDS.1468 or g.25748.CDS.835 or g.25748.CDS.2196 or g.25748.CDS.827 or g.25748.CDS.3855 or g.25748.CDS.2848 or g.25748.CDS.4527 or g.25748.CDS.2292 or g.25748.CDS.3118 or g.25748.CDS.4506 or g.25748.CDS.2225 or g.25748.CDS.1652 or g.25748.CDS.2846 or g.25748.CDS.2195 or g.25748.CDS.2403 or g.25748.CDS.4049 or g.25748.CDS.903 or g.25748.CDS.4032 or g.25748.CDS.2603 or g.25748.CDS.3827 or g.25748.CDS.1627 or g.25748.CDS.3481

25. Transport of Alanine via Pat4
   L-alanine [extracellular] <-> L-alanine [cytoplasm]
   Genes: 1231627.3.119.peg or 1231627.3.1605.peg or 1231627.3.3770.peg

26. L-alanyl-L-threonine transport via ABC system
   L-alanyl-L-threonine [extracellular] + ATP [cytoplasm] + H2O [cytoplasm] -> ADP [cytoplasm] + L-alanyl-L-threonine [cytoplasm] + H+ [cytoplasm] + phosphate [cytoplasm]
   Genes: g.25748.CDS.3806 or g.25748.CDS.2295 or g.25748.CDS.1514 or g.25748.CDS.2048 or g.25748.CDS.3529 or g.25748.CDS.2945 or g.25748.CDS.951 or g.25748.CDS.4026 or g.25748.CDS.2308 or g.25748.CDS.716 or g.25748.CDS.3849 or g.25748.CDS.4304 or g.25748.CDS.2957 or g.25748.CDS.1468 or g.25748.CDS.3855 or g.25748.CDS.827 or g.25748.CDS.2196 or g.25748.CDS.835 or g.25748.CDS.2225 or g.25748.CDS.1652 or g.25748.CDS.4506 or g.25748.CDS.3118 or g.25748.CDS.2848 or g.25748.CDS.4527 or g.25748.CDS.2292 or g.25748.CDS.2846 or g.25748.CDS.2195 or g.25748.CDS.2403 or g.25748.CDS.4049 or g.25748.CDS.903 or g.25748.CDS.3827 or g.25748.CDS.2603 or g.25748.CDS.4032 or g.25748.CDS.3481 or g.25748.CDS.1627

27. L-alanine transport in via proton symport
   L-alanine [extracellular] + H+ [extracellular] -> L-alanine [cytoplasm] + H+ [cytoplasm]

28. Alanine-Sodium Symporter
   L-alanine [extracellular] + Sodium [extracellular] -> L-alanine [cytoplasm] + Sodium [cytoplasm]
   Genes: g.25748.CDS.4284 or g.25748.CDS.2941 or g.25748.CDS.4487 or g.25748.CDS.3632

29. Allatoin transport in via proton symport
   Allantoin [extracellular] + H+ [extracellular] <-> Allantoin [cytoplasm] + H+ [cytoplasm]
   Genes: g.25748.CDS.438 or g.25748.CDS.1815

30. arbutin transport via PEP:Pyr PTS
   Arbutin [extracellular] + Phosphoenolpyruvate [cytoplasm] -> Arbutin 6-phosphate [cytoplasm] + Pyruvate [cytoplasm]
   Genes: g.25748.CDS.3860 and g.25748.CDS.1353

31. L-arabinose transport via ABC system, EC 3.6.3.17
   L-arabinose [extracellular] + ATP [cytoplasm] + H2O [cytoplasm] -> ADP [cytoplasm] + L-arabinose [cytoplasm] + H+ [cytoplasm] + phosphate [cytoplasm]
   Genes: g.25748.CDS.3617

32. L arginine transport in via proton symport
   L-arginine [extracellular] + H+ [extracellular] -> L-arginine [cytoplasm] + H+ [cytoplasm]
   Genes: g.25748.CDS.1570 or g.25748.CDS.3656 or g.25748.CDS.1414

33. Y+Lat2 Utilized Transport
   L-arginine [extracellular] + Ornithine [cytoplasm] <-> L-arginine [cytoplasm] + Ornithine [extracellular]
   Genes: 1231627.3.1619.peg or 1231627.3.3620.peg

34. arsenobetaine transport in via ABC system
   Arsenobetaine [extracellular] + ATP [cytoplasm] + H2O [cytoplasm] -> ADP [cytoplasm] + Arsenobetaine [cytoplasm] + H+ [cytoplasm] + phosphate [cytoplasm]
   Genes: (g.25748.CDS.1820 or g.25748.CDS.1526) and (g.25748.CDS.2006 or g.25748.CDS.1218) and g.25748.CDS.1256

35. arsenobetaine transport in via proton symport
   Arsenobetaine [extracellular] + H+ [extracellular] <-> Arsenobetaine [cytoplasm] + H+ [cytoplasm]
   Genes: g.25748.CDS.452

36. arsenite transport via diffusion
   arsenite [extracellular] <-> arsenite [cytoplasm]
   Genes: g.25748.CDS.189

37. Arsenate transport via permease
   arsenate [extracellular] <-> arsenate [cytoplasm]
   Genes: g.25748.CDS.189

38. Transport of (R)-3-hydroxybutanoate [extraorganism-cytosol](passive)
   (R)-3-hydroxybutyrate [extracellular] <-> (R)-3-hydroxybutyrate [cytoplasm]
   Genes: g.25748.CDS.1123

39. Biotin transport via ABC system
   ATP [cytoplasm] + Biotin [extracellular] + H2O [cytoplasm] -> ADP [cytoplasm] + Biotin [cytoplasm] + H+ [cytoplasm] + phosphate [cytoplasm]
   Genes: 1231627.3.1382_16.peg or 1231627.3.201_16.peg or 1231627.3.4081_16.peg

40. Benzamide transport via proton symport
   Benzamide [extracellular] + H+ [extracellular] <-> Benzamide [cytoplasm] + H+ [cytoplasm]

41. beta-glucuronidase reaction product export Benzoate
   benzoate [cytoplasm] -> benzoate [extracellular]

42. Calcium transport via proton antiport, irreversible
   calcium(2+) [extracellular] + H+ [cytoplasm] -> calcium(2+) [cytoplasm] + H+ [extracellular]

43. Cob(1)alamin transport via ABC system, EC 3.6.3.33
   ATP [cytoplasm] + Cob(I)alamin [extracellular] + H2O [cytoplasm] -> ADP [cytoplasm] + Cob(I)alamin [cytoplasm] + H+ [cytoplasm] + phosphate [cytoplasm]
   Genes: (g.25748.CDS.2193 or g.25748.CDS.4458 or g.25748.CDS.4146) and (g.25748.CDS.1697 or g.25748.CDS.4207 or g.25748.CDS.2486 or g.25748.CDS.4109) and (g.25748.CDS.1750 or g.25748.CDS.4058 or g.25748.CDS.2641 or g.25748.CDS.749 or g.25748.CDS.2762)

44. Cob(II)alamin transport via ABC system
   ATP [cytoplasm] + Cob(II)alamin [extracellular] + H2O [cytoplasm] -> ADP [cytoplasm] + Cob(II)alamin [cytoplasm] + H+ [cytoplasm] + phosphate [cytoplasm]
   Genes: (g.25748.CDS.1697 or g.25748.CDS.4109 or g.25748.CDS.2486 or g.25748.CDS.4207) and (g.25748.CDS.2193 or g.25748.CDS.4146 or g.25748.CDS.4458) and (g.25748.CDS.1750 or g.25748.CDS.4058 or g.25748.CDS.2641 or g.25748.CDS.749 or g.25748.CDS.2762)

45. cadmium transport out via ABC system, EC 3.6.3.3, 3.6.3.46
   ATP [cytoplasm] + Cadmium [cytoplasm] + H2O [cytoplasm] -> ADP [cytoplasm] + Cadmium [extracellular] + H+ [cytoplasm] + phosphate [cytoplasm]
   Genes: g.25748.CDS.427 or g.25748.CDS.4433 or g.25748.CDS.2241

46. cadmium transport out via antiport, reversible
   Cadmium [cytoplasm] + H+ [extracellular] + potassium [extracellular] <-> Cadmium [extracellular] + H+ [cytoplasm] + potassium [cytoplasm]
   Genes: g.25748.CDS.4007

47. potassium transport via uniport reversible (facilitated diffusion)
   potassium [extracellular] <-> potassium [cytoplasm]

48. potassium proton antiporter irreversible
   H+ [extracellular] + potassium [cytoplasm] -> H+ [cytoplasm] + potassium [extracellular]
   Genes: g.25748.CDS.3826 or g.25748.CDS.2710 or g.25748.CDS.3255 or g.25748.CDS.1934

49. H+/K+ Gastric/Non-Gastric P-ATPase And ABC ATPase, EC 3.6.3.10, 3.6.3.12
   ATP [cytoplasm] + H2O [cytoplasm] + potassium [extracellular] -> ADP [cytoplasm] + H+ [extracellular] + potassium [cytoplasm] + phosphate [cytoplasm]
   Genes: g.25748.CDS.140 or g.25748.CDS.242 or g.25748.CDS.688

50. Zinc transport out via antiport
   H+ [extracellular] + potassium [extracellular] + Zinc [cytoplasm] <-> H+ [cytoplasm] + potassium [cytoplasm] + Zinc [extracellular]
   Genes: g.25748.CDS.4007

51. zinc transport via ABC system, EC 3.6.3.5
   ATP [cytoplasm] + H2O [cytoplasm] + Zinc [extracellular] -> ADP [cytoplasm] + H+ [cytoplasm] + phosphate [cytoplasm] + Zinc [cytoplasm]
   Genes: g.25748.CDS.2723 and g.25748.CDS.685 and g.25748.CDS.406

52. cellobiose transport via PEPPyr PTS
   cellobiose [extracellular] + Phosphoenolpyruvate [cytoplasm] -> 6-Phospho-beta-D-glucosyl-(1,4)-D-glucose [cytoplasm] + Pyruvate [cytoplasm]
   Genes: (g.25748.CDS.3860 and g.25748.CDS.3660) or g.25748.CDS.3873

53. L-cysteinylglycine transport via ABC system
   ATP [cytoplasm] + L-cysteinylglycine [extracellular] + H2O [cytoplasm] -> ADP [cytoplasm] + L-cysteinylglycine [cytoplasm] + H+ [cytoplasm] + phosphate [cytoplasm]
   Genes: g.25748.CDS.2308 or g.25748.CDS.4026 or g.25748.CDS.716 or g.25748.CDS.2048 or g.25748.CDS.951 or g.25748.CDS.3529 or g.25748.CDS.2945 or g.25748.CDS.1514 or g.25748.CDS.3806 or g.25748.CDS.2295 or g.25748.CDS.1468 or g.25748.CDS.3849 or g.25748.CDS.2957 or g.25748.CDS.4304 or g.25748.CDS.827 or g.25748.CDS.3855 or g.25748.CDS.835 or g.25748.CDS.2196 or g.25748.CDS.3118 or g.25748.CDS.4506 or g.25748.CDS.1652 or g.25748.CDS.2225 or g.25748.CDS.2848 or g.25748.CDS.4527 or g.25748.CDS.2292 or g.25748.CDS.4049 or g.25748.CDS.903 or g.25748.CDS.2846 or g.25748.CDS.2195 or g.25748.CDS.2403 or g.25748.CDS.3827 or g.25748.CDS.4032 or g.25748.CDS.2603 or g.25748.CDS.3481 or g.25748.CDS.1627

54. citrate transport in via proton symport
   Citrate [extracellular] + H+ [extracellular] -> Citrate [cytoplasm] + H+ [cytoplasm]

55. CO2 Transporter via Diffusion
   CO2 [extracellular] <-> CO2 [cytoplasm]

56. cobalt transport in/out via permease (no H+)
   Co2+ [cytoplasm] <-> Co2+ [extracellular]
   Genes: g.25748.CDS.3031 or g.25748.CDS.3216

57. cytosine transport in via proton symport
   cytosine [extracellular] + H+ [extracellular] -> cytosine [cytoplasm] + H+ [cytoplasm]
   Genes: g.25748.CDS.1815 or g.25748.CDS.438

58. Crotono-betaine ABC transport
   ATP [cytoplasm] + crotonobetaine [extracellular] + H2O [cytoplasm] -> ADP [cytoplasm] + crotonobetaine [cytoplasm] + H+ [cytoplasm] + phosphate [cytoplasm]
   Genes: (g.25748.CDS.1218 or g.25748.CDS.2006) and g.25748.CDS.1256 and (g.25748.CDS.1526 or g.25748.CDS.1820)

59. Cytidine Transport in via Proton Symport, Reversible
   Cytidine [extracellular] + H+ [extracellular] <-> Cytidine [cytoplasm] + H+ [cytoplasm]
   Genes: g.25748.CDS.1780 or g.25748.CDS.2157

60. deoxyadenosine transport in via proton symport reversible
   2-deoxyadenosine [extracellular] + H+ [extracellular] <-> 2-deoxyadenosine [cytoplasm] + H+ [cytoplasm]
   Genes: g.25748.CDS.2157 or g.25748.CDS.1780

61. D-Alanine Transport via Proton Symport
   D-alanine [extracellular] + H+ [extracellular] <-> D-alanine [cytoplasm] + H+ [cytoplasm]
   Genes: g.25748.CDS.3018 or g.25748.CDS.88 or g.25748.CDS.1737 or g.25748.CDS.1737 or g.25748.CDS.88 or g.25748.CDS.3018

62. deoxycytidine transport in via proton symport reversible
   Deoxycytidine [extracellular] + H+ [extracellular] <-> Deoxycytidine [cytoplasm] + H+ [cytoplasm]
   Genes: g.25748.CDS.1780 or g.25748.CDS.2157

63. Gemcitabine (2,2-difluorodeoxycytidine) Purine nucleoside ABC transporter
   ATP [cytoplasm] + Gemcitabine [extracellular] + H2O [cytoplasm] -> ADP [cytoplasm] + Gemcitabine [cytoplasm] + H+ [cytoplasm] + phosphate [cytoplasm]

64. 2,2-Difluorodeoxyuridine export
   2,2-Difluorodeoxyuridine [cytoplasm] -> 2,2-Difluorodeoxyuridine [extracellular]

65. deoxyguanosine transport in via proton symport
   Deoxyguanosine [extracellular] + H+ [extracellular] -> Deoxyguanosine [cytoplasm] + H+ [cytoplasm]
   Genes: g.25748.CDS.1780 or g.25748.CDS.2157

66. 5,6-Dihydro 5-Fluoro Uracil Transport via Faciliated Diffusion
   5,6-Dihydro-5-fluorouracil [extracellular] <-> 5,6-Dihydro-5-fluorouracil [cytoplasm]

67. deoxyinosine transport in via proton symport
   Deoxyinosine [extracellular] + H+ [extracellular] -> Deoxyinosine [cytoplasm] + H+ [cytoplasm]
   Genes: g.25748.CDS.2157 or g.25748.CDS.1780

68. d_Serine transport via proton symport
   H+ [extracellular] + D-serine [extracellular] <-> H+ [cytoplasm] + D-serine [cytoplasm]
   Genes: g.25748.CDS.1737 or g.25748.CDS.88 or g.25748.CDS.3018

69. deoxyuridine transport in via proton symport
   Deoxyuridine [extracellular] + H+ [extracellular] -> Deoxyuridine [cytoplasm] + H+ [cytoplasm]
   Genes: g.25748.CDS.2157 or g.25748.CDS.1780

70. Ethanolamine transport in via proton symport
   Ethanolamine [extracellular] + H+ [extracellular] -> Ethanolamine [cytoplasm] + H+ [cytoplasm]
   Genes: g.25748.CDS.632 or g.25748.CDS.1680

71. ethanol reversible transport via proton symport
   Ethanol [extracellular] + H+ [extracellular] <-> Ethanol [cytoplasm] + H+ [cytoplasm]

72. 5-fluorocytosine transport via Faciliated Diffusion
   5-Fluorocytosine [extracellular] <-> 5-Fluorocytosine [cytoplasm]

73. iron (III) transport via ABC system, EC 3.6.3.30
   ATP [cytoplasm] + Fe3+ [extracellular] + H2O [cytoplasm] -> ADP [cytoplasm] + Fe3+ [cytoplasm] + H+ [cytoplasm] + phosphate [cytoplasm]

74. iron III transport
   Fe3+ [extracellular] -> Fe3+ [cytoplasm]
   Genes: g.25748.CDS.1650 and g.25748.CDS.1531

75. Ferrichrome transport via ABC module
   ATP [cytoplasm] + Ferrichrome [extracellular] + H2O [cytoplasm] -> ADP [cytoplasm] + Ferrichrome [cytoplasm] + H+ [cytoplasm] + phosphate [cytoplasm]
   Genes: g.25748.CDS.1571

76. Folate Transport by ABCa11
   ATP [cytoplasm] + Folate [cytoplasm] + H2O [cytoplasm] -> ADP [cytoplasm] + Folate [extracellular] + H+ [cytoplasm] + phosphate [cytoplasm]
   Genes: 1231627.3.3958_27.peg or 1231627.3.3959_27.peg or 1231627.3.3960_26.peg

77. D-fructose transport via PEP:Pyr PTS
   D-Fructose [extracellular] + Phosphoenolpyruvate [cytoplasm] -> D-Fructose 1-phosphate [cytoplasm] + Pyruvate [cytoplasm]
   Genes: g.25748.CDS.1353

78. fumarate reversible transport via symport
   Fumarate [extracellular] + H+ [extracellular] <-> Fumarate [cytoplasm] + H+ [cytoplasm]
   Genes: g.25748.CDS.3892 or g.25748.CDS.2415 or g.25748.CDS.2782 or g.25748.CDS.1205

79. Galactitol transport via PEP:Pyr PTS
   galactitol [extracellular] + Phosphoenolpyruvate [cytoplasm] -> Galactitol 1-phosphate [cytoplasm] + Pyruvate [cytoplasm]
   Genes: g.25748.CDS.1353

80. D-glucosamine transport via PEP:Pyr PTS
   D-Glucosamine [extracellular] + Phosphoenolpyruvate [cytoplasm] -> D-Glucosamine 6-phosphate [cytoplasm] + Pyruvate [cytoplasm]
   Genes: g.25748.CDS.1353

81. gbbtn[c] ABC transport
   ATP [cytoplasm] + gamma-butyrobetaine [extracellular] + H2O [cytoplasm] -> ADP [cytoplasm] + gamma-butyrobetaine [cytoplasm] + H+ [cytoplasm] + phosphate [cytoplasm]
   Genes: (g.25748.CDS.2006 or g.25748.CDS.1218) and g.25748.CDS.1256 and (g.25748.CDS.1820 or g.25748.CDS.1526)

82. D-gluconate transport via proton symport, reversible
   D-gluconate [extracellular] + H+ [extracellular] <-> D-gluconate [cytoplasm] + H+ [cytoplasm]
   Genes: g.25748.CDS.4423

83. D-glucose transport via ABC system, EC 3.6.3.17
   ATP [cytoplasm] + D-glucose [extracellular] + H2O [cytoplasm] -> ADP [cytoplasm] + D-glucose [cytoplasm] + H+ [cytoplasm] + phosphate [cytoplasm]
   Genes: g.25748.CDS.3617

84. D-glucose transport via PEP:Pyr PTS
   D-glucose [extracellular] + Phosphoenolpyruvate [cytoplasm] -> D-Glucose 6-phosphate [cytoplasm] + Pyruvate [cytoplasm]
   Genes: g.25748.CDS.1353

85. Glycyl-L-asparagine transport via ABC system
   ATP [cytoplasm] + Glycyl-L-asparagine [extracellular] + H2O [cytoplasm] -> ADP [cytoplasm] + Glycyl-L-asparagine [cytoplasm] + H+ [cytoplasm] + phosphate [cytoplasm]
   Genes: g.25748.CDS.3806 or g.25748.CDS.2295 or g.25748.CDS.1514 or g.25748.CDS.951 or g.25748.CDS.2945 or g.25748.CDS.3529 or g.25748.CDS.2048 or g.25748.CDS.716 or g.25748.CDS.2308 or g.25748.CDS.4026 or g.25748.CDS.1468 or g.25748.CDS.3849 or g.25748.CDS.4304 or g.25748.CDS.2957 or g.25748.CDS.2848 or g.25748.CDS.2292 or g.25748.CDS.4527 or g.25748.CDS.2225 or g.25748.CDS.1652 or g.25748.CDS.4506 or g.25748.CDS.3118 or g.25748.CDS.2196 or g.25748.CDS.835 or g.25748.CDS.3855 or g.25748.CDS.827 or g.25748.CDS.4049 or g.25748.CDS.903 or g.25748.CDS.2195 or g.25748.CDS.2846 or g.25748.CDS.2403 or g.25748.CDS.3481 or g.25748.CDS.1627 or g.25748.CDS.3827 or g.25748.CDS.2603 or g.25748.CDS.4032

86. Glycyl-L-aspartate transport via ABC system
   ATP [cytoplasm] + Glycyl-L-aspartate [extracellular] + H2O [cytoplasm] -> ADP [cytoplasm] + Glycyl-L-aspartate [cytoplasm] + H+ [cytoplasm] + phosphate [cytoplasm]
   Genes: g.25748.CDS.3806 or g.25748.CDS.2295 or g.25748.CDS.1514 or g.25748.CDS.2048 or g.25748.CDS.951 or g.25748.CDS.3529 or g.25748.CDS.2945 or g.25748.CDS.2308 or g.25748.CDS.4026 or g.25748.CDS.716 or g.25748.CDS.3849 or g.25748.CDS.2957 or g.25748.CDS.4304 or g.25748.CDS.1468 or g.25748.CDS.3855 or g.25748.CDS.827 or g.25748.CDS.2196 or g.25748.CDS.835 or g.25748.CDS.2225 or g.25748.CDS.1652 or g.25748.CDS.3118 or g.25748.CDS.4506 or g.25748.CDS.2292 or g.25748.CDS.2848 or g.25748.CDS.4527 or g.25748.CDS.903 or g.25748.CDS.4049 or g.25748.CDS.2403 or g.25748.CDS.2846 or g.25748.CDS.2195 or g.25748.CDS.1627 or g.25748.CDS.3481 or g.25748.CDS.4032 or g.25748.CDS.2603 or g.25748.CDS.3827

87. Glycine betaine transport via ABC system
   ATP [cytoplasm] + glycine betaine [extracellular] + H2O [cytoplasm] -> ADP [cytoplasm] + glycine betaine [cytoplasm] + H+ [cytoplasm] + phosphate [cytoplasm]
   Genes: ((g.25748.CDS.1820 or g.25748.CDS.1526) and (g.25748.CDS.2006 or g.25748.CDS.1218) and g.25748.CDS.1256) or g.25748.CDS.1577 or g.25748.CDS.1820 or g.25748.CDS.1526

88. Glycine betaine transport via proton symport, reversible
   glycine betaine [extracellular] + H+ [extracellular] <-> glycine betaine [cytoplasm] + H+ [cytoplasm]
   Genes: g.25748.CDS.452

89. Gly-Cys ABC transporter
   ATP [cytoplasm] + Gly-Cys [extracellular] + H2O [cytoplasm] -> ADP [cytoplasm] + Gly-Cys [cytoplasm] + H+ [cytoplasm] + phosphate [cytoplasm]
   Genes: g.25748.CDS.1514 or g.25748.CDS.3806 or g.25748.CDS.2295 or g.25748.CDS.716 or g.25748.CDS.4026 or g.25748.CDS.2308 or g.25748.CDS.3529 or g.25748.CDS.2945 or g.25748.CDS.951 or g.25748.CDS.2048 or g.25748.CDS.1468 or g.25748.CDS.3849 or g.25748.CDS.4304 or g.25748.CDS.2957 or g.25748.CDS.2196 or g.25748.CDS.835 or g.25748.CDS.3855 or g.25748.CDS.827 or g.25748.CDS.2292 or g.25748.CDS.2848 or g.25748.CDS.4527 or g.25748.CDS.2225 or g.25748.CDS.1652 or g.25748.CDS.4506 or g.25748.CDS.3118 or g.25748.CDS.2846 or g.25748.CDS.2195 or g.25748.CDS.2403 or g.25748.CDS.4049 or g.25748.CDS.903 or g.25748.CDS.1627 or g.25748.CDS.3481 or g.25748.CDS.4032 or g.25748.CDS.2603 or g.25748.CDS.3827

Subsystem: Transport, extracellular